Pathway: Biosynthesis of secondary metabolites - Blattabacterium sp. (Cryptocercus kyebangensis)
KEGG pathway blck01110
Organism: Blattabacterium sp. (Cryptocercus kyebangensis) (Prokaryotes > Bacteria > Bacteroidota > Blattabacterium)
Derived from the reference map by orthology, which does not show that the pathway is active here.
Class: Pathway map

[Histidine biosynthesis, PRPP => histidine (module M00026, complete in this genome)]
(1) 5-Phospho-alpha-D-ribose 1-diphosphate <=> 1-(5-Phospho-D-ribosyl)-ATP. 1-(5-Phospho-D-ribosyl)-ATP + Diphosphate <=> ATP + 5-Phospho-alpha-D-ribose 1-diphosphate (R01071, EC 2.4.2.17). Catalysed by ATP phosphoribosyltransferase: DM815_02145.
(2) 1-(5-Phospho-D-ribosyl)-ATP <=> Phosphoribosyl-AMP. 1-(5-Phospho-D-ribosyl)-ATP + H2O <=> Phosphoribosyl-AMP + Diphosphate (R04035, EC 3.6.1.31). Catalysed by phosphoribosyl-AMP cyclohydrolase / phosphoribosyl-ATP pyrophosphohydrolase: DM815_02180.
(3) Phosphoribosyl-AMP <=> 5-(5-Phospho-D-ribosylaminoformimino)-1-(5-phosphoribosyl)-imidazole-4-carboxamide. Phosphoribosyl-AMP + H2O <=> 5-(5-Phospho-D-ribosylaminoformimino)-1-(5-phosphoribosyl)-imidazole-4-carboxamide (R04037, EC 3.5.4.19). Catalysed by phosphoribosyl-AMP cyclohydrolase / phosphoribosyl-ATP pyrophosphohydrolase: DM815_02180.
(4) 5-(5-Phospho-D-ribosylaminoformimino)-1-(5-phosphoribosyl)-imidazole-4-carboxamide <=> N-(5'-Phospho-D-1'-ribulosylformimino)-5-amino-1-(5''-phospho-D-ribosyl)-4-imidazolecarboxamide (R04640, EC 5.3.1.16). Catalysed by phosphoribosylformimino-5-aminoimidazole carboxamide ribotide isomerase: hisA (DM815_02170).
(5) N-(5'-Phospho-D-1'-ribulosylformimino)-5-amino-1-(5''-phospho-D-ribosyl)-4-imidazolecarboxamide <=> D-erythro-1-(Imidazol-4-yl)glycerol 3-phosphate. N-(5'-Phospho-D-1'-ribulosylformimino)-5-amino-1-(5''-phospho-D-ribosyl)-4-imidazolecarboxamide + L-Glutamine <=> D-erythro-1-(Imidazol-4-yl)glycerol 3-phosphate + 1-(5'-Phosphoribosyl)-5-amino-4-imidazolecarboxamide + L-Glutamate (R04558, EC 4.3.2.10). Catalysed by imidazole glycerol-phosphate synthase subunit HisF: DM815_02175; imidazole glycerol-phosphate synthase subunit HisH: hisH (DM815_02165).
(6) D-erythro-1-(Imidazol-4-yl)glycerol 3-phosphate <=> 3-(Imidazol-4-yl)-2-oxopropyl phosphate. D-erythro-1-(Imidazol-4-yl)glycerol 3-phosphate <=> 3-(Imidazol-4-yl)-2-oxopropyl phosphate + H2O (R03457, EC 4.2.1.19). Catalysed by imidazoleglycerol-phosphate dehydratase / histidinol-phosphatase: DM815_02160.
(7) 3-(Imidazol-4-yl)-2-oxopropyl phosphate <=> L-Histidinol phosphate. L-Histidinol phosphate + 2-Oxoglutarate <=> 3-(Imidazol-4-yl)-2-oxopropyl phosphate + L-Glutamate (R03243, EC 2.6.1.9). Catalysed by histidinol-phosphate aminotransferase: hisC (DM815_02155).
(8) L-Histidinol phosphate <=> L-Histidinol. L-Histidinol phosphate + H2O <=> L-Histidinol + Orthophosphate (R03013, EC 3.1.3.15). Catalysed by imidazoleglycerol-phosphate dehydratase / histidinol-phosphatase: DM815_02160.
(9) L-Histidinol <=> L-Histidinal. L-Histidinol + NAD+ <=> L-Histidinal + NADH + H+ (R03012, EC 1.1.1.23). Catalysed by histidinol dehydrogenase: hisD (DM815_02150).
(10) L-Histidinal <=> L-Histidine. L-Histidinal + H2O + NAD+ <=> L-Histidine + NADH + H+ (R01163, EC 1.1.1.23). Catalysed by histidinol dehydrogenase: hisD.

[Lysine biosynthesis, DAP aminotransferase pathway, aspartate => lysine (module M00527, complete in this genome)]
(1) L-Aspartate <=> 4-Phospho-L-aspartate. ATP + L-Aspartate <=> ADP + 4-Phospho-L-aspartate (R00480, EC 2.7.2.4). Catalysed by bifunctional aspartokinase / homoserine dehydrogenase 1: DM815_02490.
(2) 4-Phospho-L-aspartate <=> L-Aspartate 4-semialdehyde. L-Aspartate 4-semialdehyde + Orthophosphate + NADP+ <=> 4-Phospho-L-aspartate + NADPH + H+ (R02291, EC 1.2.1.11). Catalysed by aspartate-semialdehyde dehydrogenase: DM815_01470.
(3) L-Aspartate 4-semialdehyde <=> (2S,4S)-4-Hydroxy-2,3,4,5-tetrahydrodipicolinate. L-Aspartate 4-semialdehyde + Pyruvate <=> (2S,4S)-4-Hydroxy-2,3,4,5-tetrahydrodipicolinate + H2O (R10147, EC 4.3.3.7). Catalysed by 4-hydroxy-tetrahydrodipicolinate synthase: DM815_01030.
(4) (2S,4S)-4-Hydroxy-2,3,4,5-tetrahydrodipicolinate <=> 2,3,4,5-Tetrahydrodipicolinate. 2,3,4,5-Tetrahydrodipicolinate + NAD+ + H2O <=> (2S,4S)-4-Hydroxy-2,3,4,5-tetrahydrodipicolinate + NADH + H+ (R04198, EC 1.17.1.8). Catalysed by 4-hydroxy-tetrahydrodipicolinate reductase: dapB (DM815_02745). Alternatively: 2,3,4,5-Tetrahydrodipicolinate + NADP+ + H2O <=> (2S,4S)-4-Hydroxy-2,3,4,5-tetrahydrodipicolinate + NADPH + H+ (R04199, EC 1.17.1.8). Catalysed by 4-hydroxy-tetrahydrodipicolinate reductase: dapB.
(5) 2,3,4,5-Tetrahydrodipicolinate <=> LL-2,6-Diaminoheptanedioate. LL-2,6-Diaminoheptanedioate + 2-Oxoglutarate <=> 2,3,4,5-Tetrahydrodipicolinate + L-Glutamate + H2O (R07613, EC 2.6.1.83). Catalysed by LL-diaminopimelate aminotransferase: DM815_01685.
(6) LL-2,6-Diaminoheptanedioate <=> meso-2,6-Diaminoheptanedioate (R02735, EC 5.1.1.7). Catalysed by diaminopimelate epimerase: DM815_01960.
(7) meso-2,6-Diaminoheptanedioate <=> L-Lysine. meso-2,6-Diaminoheptanedioate <=> L-Lysine + CO2 (R00451, EC 4.1.1.20). Catalysed by diaminopimelate decarboxylase: lysA (DM815_01630).

[Tryptophan biosynthesis, chorismate => tryptophan (module M00023, complete in this genome)]
(1) Chorismate <=> Anthranilate. Chorismate + Ammonia <=> Anthranilate + Pyruvate + H2O (R00985, EC 4.1.3.27). Catalysed by anthranilate synthase component I: DM815_02080; anthranilate synthase component II: DM815_02085. Alternatively: Chorismate + L-Glutamine <=> Anthranilate + Pyruvate + L-Glutamate (R00986, EC 4.1.3.27). Catalysed by anthranilate synthase component I: DM815_02080; anthranilate synthase component II: DM815_02085.
(2) Anthranilate <=> N-(5-Phospho-D-ribosyl)anthranilate. N-(5-Phospho-D-ribosyl)anthranilate + Diphosphate <=> Anthranilate + 5-Phospho-alpha-D-ribose 1-diphosphate (R01073, EC 2.4.2.18). Catalysed by anthranilate phosphoribosyltransferase: trpD (DM815_02090).
(3) N-(5-Phospho-D-ribosyl)anthranilate <=> 1-(2-Carboxyphenylamino)-1-deoxy-D-ribulose 5-phosphate (R03509, EC 5.3.1.24). Catalysed by phosphoribosylanthranilate isomerase: DM815_02100.
(4) 1-(2-Carboxyphenylamino)-1-deoxy-D-ribulose 5-phosphate <=> Indoleglycerol phosphate. 1-(2-Carboxyphenylamino)-1-deoxy-D-ribulose 5-phosphate <=> Indoleglycerol phosphate + CO2 + H2O (R03508, EC 4.1.1.48). Catalysed by indole-3-glycerol phosphate synthase: DM815_02095.
(5) Indoleglycerol phosphate <=> L-Tryptophan. L-Serine + Indoleglycerol phosphate <=> L-Tryptophan + D-Glyceraldehyde 3-phosphate + H2O (R02722, EC 4.2.1.20). Catalysed by tryptophan synthase alpha chain: DM815_02110; tryptophan synthase beta chain: trpB (DM815_02105).

[Cysteine biosynthesis, serine => cysteine (module M00021, complete in this genome)]
(1) L-Serine <=> O-Acetyl-L-serine. L-Serine + Acetyl-CoA <=> O-Acetyl-L-serine + CoA (R00586, EC 2.3.1.30). Catalysed by serine O-acetyltransferase: DM815_01365.
(2) O-Acetyl-L-serine + Hydrogen sulfide <=> L-Cysteine. O-Acetyl-L-serine + Hydrogen sulfide <=> L-Cysteine + Acetate (R00897, EC 2.5.1.47). Catalysed by cysteine synthase: cysK (DM815_01370).

[Shikimate pathway, phosphoenolpyruvate + erythrose-4P => chorismate (module M00022, partly present)]
(1) Phosphoenolpyruvate + D-Erythrose 4-phosphate <=> 2-Dehydro-3-deoxy-D-arabino-heptonate 7-phosphate. Reaction R01826. No gene is listed for this step.
(2) 2-Dehydro-3-deoxy-D-arabino-heptonate 7-phosphate <=> 3-Dehydroquinate. 2-Dehydro-3-deoxy-D-arabino-heptonate 7-phosphate <=> 3-Dehydroquinate + Orthophosphate (R03083, EC 4.2.3.4). Catalysed by 3-dehydroquinate synthase: aroB (DM815_02450).
(3) 3-Dehydroquinate <=> 3-Dehydroshikimate. 3-Dehydroquinate <=> 3-Dehydroshikimate + H2O (R03084, EC 4.2.1.10). Catalysed by 3-dehydroquinate dehydratase II: DM815_00390.
(4) 3-Dehydroshikimate <=> Shikimate. Reaction R02413. No gene is listed for this step.
(5) Shikimate <=> Shikimate 3-phosphate. ATP + Shikimate <=> ADP + Shikimate 3-phosphate (R02412, EC 2.7.1.71). Catalysed by shikimate kinase: DM815_02130.
(6) Shikimate 3-phosphate <=> 5-O-(1-Carboxyvinyl)-3-phosphoshikimate. Phosphoenolpyruvate + Shikimate 3-phosphate <=> Orthophosphate + 5-O-(1-Carboxyvinyl)-3-phosphoshikimate (R03460, EC 2.5.1.19). Catalysed by 3-phosphoshikimate 1-carboxyvinyltransferase: DM815_02005.
(7) 5-O-(1-Carboxyvinyl)-3-phosphoshikimate <=> Chorismate. 5-O-(1-Carboxyvinyl)-3-phosphoshikimate <=> Chorismate + Orthophosphate (R01714, EC 4.2.3.5). Catalysed by chorismate synthase: DM815_00905.

[Glyoxylate cycle (module M00012, partly present)]
(1) Acetyl-CoA + Oxaloacetate <=> Citrate. Citrate + CoA <=> Acetyl-CoA + H2O + Oxaloacetate (R00351, EC 2.3.3.1). Catalysed by citrate synthase: gltA (DM815_02690).
(2) Citrate <=> cis-Aconitate. Citrate <=> cis-Aconitate + H2O (R01325, EC 4.2.1.3). Catalysed by aconitate hydratase A / 2-methylisocitrate dehydratase: DM815_00090.
(3) cis-Aconitate <=> Isocitrate. Isocitrate <=> cis-Aconitate + H2O (R01900, EC 4.2.1.3). Catalysed by aconitate hydratase A / 2-methylisocitrate dehydratase: DM815_00090.
(4) Isocitrate <=> Glyoxylate. Reaction R00479. No gene is listed for this step.
(5) Acetyl-CoA + Glyoxylate => (S)-Malate. Reaction R00472 or R00473 then R10612. No gene is listed for this step.
(6) (S)-Malate <=> Oxaloacetate. (S)-Malate + NAD+ <=> Oxaloacetate + NADH + H+ (R00342, EC 1.1.1.37). Catalysed by malate dehydrogenase: mdh (DM815_03060).

[Threonine biosynthesis, aspartate => homoserine => threonine (module M00018, partly present)]
(1) L-Aspartate <=> 4-Phospho-L-aspartate. Reaction R00480 (DM815_02490), as in step 1 of module M00527.
(2) 4-Phospho-L-aspartate <=> L-Aspartate 4-semialdehyde. Reaction R02291 (DM815_01470), as in step 2 of module M00527.
(3) L-Aspartate 4-semialdehyde <=> L-Homoserine. L-Homoserine + NAD+ <=> L-Aspartate 4-semialdehyde + NADH + H+ (R01773, EC 1.1.1.3). Catalysed by bifunctional aspartokinase / homoserine dehydrogenase 1: DM815_02490. Alternatively: L-Homoserine + NADP+ <=> L-Aspartate 4-semialdehyde + NADPH + H+ (R01775, EC 1.1.1.3). Catalysed by bifunctional aspartokinase / homoserine dehydrogenase 1: DM815_02490.
(4) L-Homoserine <=> O-Phospho-L-homoserine. Reaction R01771. No gene is listed for this step.
(5) O-Phospho-L-homoserine <=> L-Threonine. Reaction R01466. No gene is listed for this step.

[Phenylalanine biosynthesis, chorismate => phenylpyruvate => phenylalanine (module M00024, partly present)]
(1) Chorismate <=> Prephenate (R01715, EC 5.4.99.5). Catalysed by chorismate mutase: DM815_01695.
(2) Prephenate <=> Phenylpyruvate. Prephenate <=> Phenylpyruvate + H2O + CO2 (R01373, EC 4.2.1.51). Catalysed by prephenate dehydratase: DM815_01680.
(3) Phenylpyruvate <=> L-Phenylalanine. L-Phenylalanine + 2-Oxoglutarate <=> Phenylpyruvate + L-Glutamate (R00694, EC 2.6.1.1, 2.6.1.9). Catalysed by aspartate aminotransferase: DM815_01750; histidinol-phosphate aminotransferase: hisC.

[Ornithine-ammonia cycle (module M00978, partly present)]
(1) Ammonia <=> L-Glutamine. Reaction R00253. No gene is listed for this step.
(2) L-Glutamine <=> Carbamoyl phosphate. 2 ATP + L-Glutamine + HCO3- + H2O <=> 2 ADP + Orthophosphate + L-Glutamate + Carbamoyl phosphate (R00575, EC 6.3.5.5). Catalysed by carbamoyl-phosphate synthase large subunit: DM815_01560; carbamoyl-phosphate synthase small subunit: DM815_01555.
(3) Carbamoyl phosphate <=> L-Citrulline. Reaction R01398. No gene is listed for this step.
(4) L-Citrulline <=> N-(L-Arginino)succinate. ATP + L-Citrulline + L-Aspartate <=> AMP + Diphosphate + N-(L-Arginino)succinate (R01954, EC 6.3.4.5). Catalysed by argininosuccinate synthase: DM815_01540.
(5) N-(L-Arginino)succinate <=> L-Arginine. N-(L-Arginino)succinate <=> Fumarate + L-Arginine (R01086, EC 4.3.2.1). Catalysed by argininosuccinate lyase: argH (DM815_01795).
(6) L-Arginine <=> CO2 + Ammonia. Reaction R13308. No gene is listed for this step.

[Further reactions]
  (R)-Mevalonate <=> (R)-5-Phosphomevalonate. ATP + (R)-Mevalonate <=> ADP + (R)-5-Phosphomevalonate (R02245, EC 2.7.1.36). Catalysed by mevalonate kinase: DM815_00400.
  Isopentenyl diphosphate <=> Dimethylallyl diphosphate (R01123, EC 5.3.3.2). Catalysed by isopentenyl-diphosphate Delta-isomerase: DM815_00930.
  Chorismate <=> Isochorismate (R01717, EC 5.4.4.2). Catalysed by isochorismate synthase: DM815_00940.
  Isochorismate <=> 2-Succinyl-5-enolpyruvyl-6-hydroxy-3-cyclohexene-1-carboxylate. Isochorismate + 2-Oxoglutarate <=> 2-Succinyl-5-enolpyruvyl-6-hydroxy-3-cyclohexene-1-carboxylate + CO2 (R08165, EC 2.2.1.9). Catalysed by 2-succinyl-5-enolpyruvyl-6-hydroxy-3-cyclohexene-1-carboxylate synthase: menD (DM815_00280).
  2-Succinylbenzoate <=> 2-Succinylbenzoyl-CoA. ATP + 2-Succinylbenzoate + CoA <=> AMP + Diphosphate + 2-Succinylbenzoyl-CoA (R04030, EC 6.2.1.26). Catalysed by o-succinylbenzoate---CoA ligase: DM815_01340.
  2-Succinylbenzoyl-CoA <=> 1,4-Dihydroxy-2-naphthoyl-CoA. 2-Succinylbenzoyl-CoA <=> 1,4-Dihydroxy-2-naphthoyl-CoA + H2O (R07263, EC 4.1.3.36). Catalysed by naphthoate synthase: DM815_01320.
  1,4-Dihydroxy-2-naphthoyl-CoA <=> 1,4-Dihydroxy-2-naphthoate. 1,4-Dihydroxy-2-naphthoyl-CoA + H2O <=> 1,4-Dihydroxy-2-naphthoate + CoA (R07262, EC 3.1.2.28). Catalysed by 1,4-dihydroxy-2-naphthoyl-CoA hydrolase: DM815_00935.
  3-Methyl-2-oxobutanoic acid <=> L-Valine. L-Valine + 2-Oxoglutarate <=> 3-Methyl-2-oxobutanoic acid + L-Glutamate (R01214, EC 2.6.1.42). Catalysed by branched-chain amino acid aminotransferase: DM815_02255.
  (S)-3-Methyl-2-oxopentanoic acid <=> L-Isoleucine. L-Isoleucine + 2-Oxoglutarate <=> (S)-3-Methyl-2-oxopentanoic acid + L-Glutamate (R02199, EC 2.6.1.42). Catalysed by branched-chain amino acid aminotransferase: DM815_02255.
  L-Glutamate <=> L-Glutamyl-tRNA(Glu). tRNA(Glu) + L-Glutamate + ATP <=> L-Glutamyl-tRNA(Glu) + Diphosphate + AMP (R05578, EC 6.1.1.17). Catalysed by glutamyl-tRNA synthetase: DM815_01655.
  Porphobilinogen <=> Hydroxymethylbilane. 4 Porphobilinogen + H2O <=> Hydroxymethylbilane + 4 Ammonia (R00084, EC 2.5.1.61). Catalysed by hydroxymethylbilane synthase: DM815_02835.
  Hydroxymethylbilane <=> Uroporphyrinogen III. Hydroxymethylbilane <=> Uroporphyrinogen III + H2O (R03165, EC 4.2.1.75). Catalysed by uroporphyrinogen-III synthase: DM815_01430.
  Glycine <=> Ammonia. Glycine + Tetrahydrofolate + NAD+ <=> 5,10-Methylenetetrahydrofolate + Ammonia + CO2 + NADH + H+ (R01221, EC 1.4.1.27). Catalysed by glycine cleavage system P protein (glycine dehydrogenase): gcvP (DM815_03055); dihydrolipoyl dehydrogenase: lpdA (DM815_00715), lpdA (DM815_01055); glycine cleavage system T protein (aminomethyltransferase): gcvT (DM815_00920); glycine cleavage system H protein: gcvH (DM815_02065).
  2,5-Diamino-6-(5-phospho-D-ribosylamino)pyrimidin-4(3H)-one <=> 5-Amino-6-(5'-phosphoribosylamino)uracil. 2,5-Diamino-6-(5-phospho-D-ribosylamino)pyrimidin-4(3H)-one + H2O <=> 5-Amino-6-(5'-phosphoribosylamino)uracil + Ammonia (R03459, EC 3.5.4.26). Catalysed by diaminohydroxyphosphoribosylaminopyrimidine deaminase / 5-amino-6-(5-phosphoribosylamino)uracil reductase: ribD (DM815_00695).
  5-Amino-6-(5'-phosphoribosylamino)uracil <=> 5-Amino-6-(5'-phospho-D-ribitylamino)uracil. 5-Amino-6-(5'-phospho-D-ribitylamino)uracil + NADP+ <=> 5-Amino-6-(5'-phosphoribosylamino)uracil + NADPH + H+ (R03458, EC 1.1.1.193). Catalysed by diaminohydroxyphosphoribosylaminopyrimidine deaminase / 5-amino-6-(5-phosphoribosylamino)uracil reductase: ribD.
  D-Ribulose 5-phosphate <=> L-3,4-Dihydroxybutan-2-one 4-phosphate. D-Ribulose 5-phosphate <=> L-3,4-Dihydroxybutan-2-one 4-phosphate + Formate (R07281, EC 4.1.99.12). Catalysed by 3,4-dihydroxy 2-butanone 4-phosphate synthase: ribB (DM815_01590).
  5-Amino-6-(1-D-ribitylamino)uracil + L-3,4-Dihydroxybutan-2-one 4-phosphate <=> 6,7-Dimethyl-8-(D-ribityl)lumazine. 5-Amino-6-(1-D-ribitylamino)uracil + L-3,4-Dihydroxybutan-2-one 4-phosphate <=> 6,7-Dimethyl-8-(D-ribityl)lumazine + 2 H2O + Orthophosphate (R04457, EC 2.5.1.78). Catalysed by 6,7-dimethyl-8-ribityllumazine synthase: DM815_02725.
  6,7-Dimethyl-8-(D-ribityl)lumazine <=> Riboflavin. 2 6,7-Dimethyl-8-(D-ribityl)lumazine <=> Riboflavin + 5-Amino-6-(1-D-ribitylamino)uracil (R00066, EC 2.5.1.9). Catalysed by riboflavin synthase: DM815_00355.
  Riboflavin <=> FMN. ATP + Riboflavin <=> ADP + FMN (R00549, EC 2.7.1.26). Catalysed by riboflavin kinase / FMN adenylyltransferase: DM815_00335.
  FMN <=> FAD. ATP + FMN <=> Diphosphate + FAD (R00161, EC 2.7.7.2). Catalysed by riboflavin kinase / FMN adenylyltransferase: DM815_00335.
  D-Mannose 6-phosphate <=> D-Mannose 1-phosphate (R01818, EC 5.4.2.8). Catalysed by phosphomannomutase: glmM (DM815_00765).
  Uroporphyrinogen III <=> Precorrin 2. 2 S-Adenosyl-L-methionine + Uroporphyrinogen III <=> 2 S-Adenosyl-L-homocysteine + Precorrin 2 (R03194, EC 2.1.1.107). Catalysed by uroporphyrin-III C-methyltransferase: cobA (DM815_01375).
  Precorrin 2 <=> Sirohydrochlorin. Precorrin 2 + NAD+ <=> Sirohydrochlorin + NADH + H+ (R03947, EC 1.3.1.76). Catalysed by precorrin-2 dehydrogenase: DM815_01390.
  Anthraniloyl-CoA <=> 2-Methylquinolin-4-ol. Anthraniloyl-CoA + 2 Malonyl-CoA <=> 2-Methylquinolin-4-ol + 3 CO2 + 3 CoA (R12049, EC 2.3.1.-). Catalysed by acyl carrier protein: DM815_00365.
  Indoleglycerol phosphate <=> Indole. Indoleglycerol phosphate <=> Indole + D-Glyceraldehyde 3-phosphate (R02340, EC 4.2.1.20). Catalysed by tryptophan synthase alpha chain: DM815_02110; tryptophan synthase beta chain: trpB.
  L-Methionine <=> S-Adenosyl-L-methionine. Orthophosphate + Diphosphate + S-Adenosyl-L-methionine <=> ATP + L-Methionine + H2O (R00177, EC 2.5.1.6). Catalysed by S-adenosylmethionine synthetase: DM815_01700.
  ADP-glucose <=> Amylose. ADP-glucose + Amylose <=> ADP + Amylose (R02421, EC 2.4.1.21). Catalysed by starch synthase: DM815_01420.
  D-Glucose 1-phosphate <=> dTDP-glucose. dTTP + D-Glucose 1-phosphate <=> Diphosphate + dTDP-glucose (R02328, EC 2.7.7.24). Catalysed by glucose-1-phosphate thymidylyltransferase: DM815_02995.
  L-Arogenate <=> L-Phenylalanine. L-Arogenate <=> L-Phenylalanine + H2O + CO2 (R00691, EC 4.2.1.51). Catalysed by prephenate dehydratase: DM815_01680.
  trans,trans-Farnesyl diphosphate <=> di-trans,poly-cis-Undecaprenyl diphosphate. trans,trans-Farnesyl diphosphate + 8 Isopentenyl diphosphate <=> di-trans,poly-cis-Undecaprenyl diphosphate + 8 Diphosphate (R06447, EC 2.5.1.31). Catalysed by undecaprenyl diphosphate synthase: DM815_00410.
  trans,trans-Farnesyl diphosphate <=> all-trans-Octaprenyl diphosphate. trans,trans-Farnesyl diphosphate + 5 Isopentenyl diphosphate <=> all-trans-Octaprenyl diphosphate + 5 Diphosphate (R09248, EC 2.5.1.90). Catalysed by octaprenyl-diphosphate synthase: DM815_01490.
  Acyl-carrier protein + Malonyl-CoA <=> Malonyl-[acyl-carrier protein]. Malonyl-CoA + Acyl-carrier protein <=> CoA + Malonyl-[acyl-carrier protein] (R01626, EC 2.3.1.39). Catalysed by [acyl-carrier-protein] S-malonyltransferase: fabD (DM815_02680).
  Acetyl-CoA <=> Malonyl-CoA. ATP + Acetyl-CoA + HCO3- <=> ADP + Orthophosphate + Malonyl-CoA (R00742, EC 6.4.1.2). Catalysed by acetyl-CoA carboxylase, biotin carboxylase subunit: accC (DM815_02575); acetyl-CoA carboxylase carboxyl transferase subunit alpha: DM815_00750; acetyl-CoA carboxylase carboxyl transferase subunit beta: accD (DM815_02370); acetyl-CoA carboxylase biotin carboxyl carrier protein: accB (DM815_02570).
  Malonyl-CoA <=> Dodecanoyl-[acyl-carrier protein]. Malonyl-CoA + Acetyl-CoA <=> Dodecanoyl-[acyl-carrier protein] (R11671). Catalysed by 3-oxoacyl-[acyl-carrier protein] reductase: fabG (DM815_00285); enoyl-[acyl-carrier protein] reductase I: DM815_01705; [acyl-carrier-protein] S-malonyltransferase: fabD.
  L-Aspartate <=> Oxaloacetate. L-Aspartate + 2-Oxoglutarate <=> Oxaloacetate + L-Glutamate (R00355, EC 2.6.1.1). Catalysed by aspartate aminotransferase: DM815_01750.
  Oxaloacetate <=> Phosphoenolpyruvate. ATP + Oxaloacetate <=> ADP + Phosphoenolpyruvate + CO2 (R00341, EC 4.1.1.49). Catalysed by phosphoenolpyruvate carboxykinase (ATP): pckA (DM815_00360).
  Pyruvate <=> Acetyl-CoA. Pyruvate + CoA + NAD+ <=> Acetyl-CoA + CO2 + NADH + H+ (R00209, EC 1.2.1.104). Catalysed by pyruvate dehydrogenase E1 component subunit alpha: pdhA (DM815_00470); pyruvate dehydrogenase E1 component subunit beta: DM815_02210; dihydrolipoyl dehydrogenase: lpdA; pyruvate dehydrogenase E2 component (dihydrolipoyllysine-residue acetyltransferase): DM815_00465.
  L-Tyrosine <=> 3-(4-Hydroxyphenyl)pyruvate. L-Tyrosine + 2-Oxoglutarate <=> 3-(4-Hydroxyphenyl)pyruvate + L-Glutamate (R00734, EC 2.6.1.1, 2.6.1.9). Catalysed by aspartate aminotransferase: DM815_01750; histidinol-phosphate aminotransferase: hisC.
  Dimethylallyl diphosphate <=> tRNA containing 6-isopentenyladenosine. Dimethylallyl diphosphate + tRNA adenine <=> Diphosphate + tRNA containing 6-isopentenyladenosine (R01122, EC 2.5.1.75). Catalysed by tRNA dimethylallyltransferase: DM815_00900.
  2-Oxoglutarate <=> Succinyl-CoA. 2-Oxoglutarate + CoA + NAD+ <=> Succinyl-CoA + CO2 + NADH + H+ (R08549, EC 1.2.1.105). Catalysed by 2-oxoglutarate dehydrogenase E1 component: DM815_02955; dihydrolipoyl dehydrogenase: lpdA; 2-oxoglutarate dehydrogenase E2 component (dihydrolipoamide succinyltransferase): DM815_00050, DM815_02950.
  N-Acetyl-L-glutamate <=> N-Acetyl-L-glutamate 5-phosphate. ATP + N-Acetyl-L-glutamate <=> ADP + N-Acetyl-L-glutamate 5-phosphate (R02649, EC 2.7.2.8). Catalysed by acetylglutamate kinase: argB (DM815_01570).
  3-Phospho-D-glycerate <=> 3-Phospho-D-glyceroyl phosphate. ATP + 3-Phospho-D-glycerate <=> ADP + 3-Phospho-D-glyceroyl phosphate (R01512, EC 2.7.2.3). Catalysed by phosphoglycerate kinase: pgk (DM815_01450).
  3-Phospho-D-glycerate <=> 3-Phosphonooxypyruvate. 3-Phospho-D-glycerate + NAD+ <=> 3-Phosphonooxypyruvate + NADH + H+ (R01513, EC 1.1.1.95). Catalysed by D-3-phosphoglycerate dehydrogenase / 2-oxoglutarate reductase: DM815_01395.
  O-Phospho-L-serine <=> 3-Phosphonooxypyruvate. O-Phospho-L-serine + 2-Oxoglutarate <=> 3-Phosphonooxypyruvate + L-Glutamate (R04173, EC 2.6.1.52). Catalysed by phosphoserine aminotransferase: DM815_02120.
  2-Oxo-5-methylthiopentanoic acid <=> Homomethionine. 2-Oxo-5-methylthiopentanoic acid + L-Amino acid <=> Homomethionine + 2-Oxo acid (R08622, EC 2.6.1.-). Catalysed by branched-chain amino acid aminotransferase: DM815_02255.
  L-Homocysteine <=> L-Methionine. 5-Methyltetrahydropteroyltri-L-glutamate + L-Homocysteine <=> Tetrahydropteroyltri-L-glutamate + L-Methionine (R04405, EC 2.1.1.14). Catalysed by 5-methyltetrahydropteroyltriglutamate--homocysteine methyltransferase: DM815_00545.
  2-Phospho-D-glycerate <=> Phosphoenolpyruvate. 2-Phospho-D-glycerate <=> Phosphoenolpyruvate + H2O (R00658, EC 4.2.1.11). Catalysed by enolase 1/2/3: DM815_01305.
  2-Phospho-D-glycerate <=> 3-Phospho-D-glycerate (R01518, EC 5.4.2.12). Catalysed by 2,3-bisphosphoglycerate-independent phosphoglycerate mutase: DM815_01140.
  Ammonia <=> L-Glutamine. L-Glutamine + H2O <=> L-Glutamate + Ammonia (R00256, EC 6.3.5.5). Catalysed by carbamoyl-phosphate synthase large subunit: DM815_01560; carbamoyl-phosphate synthase small subunit: DM815_01555.
  ATP + Glycerol <=> ADP + sn-Glycerol 3-phosphate (R00847, EC 2.7.1.30). Catalysed by glycerol kinase: glpK (DM815_02275).
  CDP-diacylglycerol <=> Phosphatidylserine. CDP-diacylglycerol + L-Serine <=> CMP + Phosphatidylserine (R01800, EC 2.7.8.8). Catalysed by CDP-diacylglycerol---serine O-phosphatidyltransferase: DM815_02650.
  Phosphatidylserine <=> Phosphatidylethanolamine. Phosphatidylserine <=> Phosphatidylethanolamine + CO2 (R02055, EC 4.1.1.65). Catalysed by phosphatidylserine decarboxylase: DM815_01110.
  Phosphatidate <=> CDP-diacylglycerol. CTP + Phosphatidate <=> Diphosphate + CDP-diacylglycerol (R01799, EC 2.7.7.41). Catalysed by phosphatidate cytidylyltransferase: DM815_01105.
  Phosphatidate <=> 1-Acyl-sn-glycerol 3-phosphate. Phosphatidate + CoA <=> 1-Acyl-sn-glycerol 3-phosphate + Acyl-CoA (R02241, EC 2.3.1.51). Catalysed by 1-acyl-sn-glycerol-3-phosphate acyltransferase: DM815_02525.
  ADP <=> ATP. ATP + NDP <=> ADP + Nucleoside triphosphate (R00331, EC 2.7.4.6). Catalysed by nucleoside-diphosphate kinase: DM815_02245.
  N-Acetyl-L-glutamate 5-semialdehyde <=> N-Acetyl-L-glutamate 5-phosphate. N-Acetyl-L-glutamate 5-semialdehyde + Orthophosphate + NADP+ <=> N-Acetyl-L-glutamate 5-phosphate + NADPH + H+ (R03443, EC 1.2.1.38). Catalysed by N-acetyl-gamma-glutamyl-phosphate reductase: DM815_01545.
  sn-Glycerol 3-phosphate <=> Glycerone phosphate. sn-Glycerol 3-phosphate + FAD <=> Glycerone phosphate + FADH2 (R00848, EC 1.1.5.3). Catalysed by glycerol-3-phosphate dehydrogenase: DM815_02270.
  D-Ribulose 5-phosphate <=> D-Xylulose 5-phosphate (R01529, EC 5.1.3.1). Catalysed by ribulose-phosphate 3-epimerase: rpe (DM815_01710).
  D-Fructose 1,6-bisphosphate <=> Glycerone phosphate + D-Glyceraldehyde 3-phosphate (R01068, EC 4.1.2.13). Catalysed by fructose-bisphosphate aldolase, class II: DM815_02365.
  D-Glyceraldehyde 3-phosphate <=> Glycerone phosphate (R01015, EC 5.3.1.1). Catalysed by triosephosphate isomerase (TIM): DM815_00495.
  D-Glyceraldehyde 3-phosphate <=> 3-Phospho-D-glyceroyl phosphate. D-Glyceraldehyde 3-phosphate + Orthophosphate + NAD+ <=> 3-Phospho-D-glyceroyl phosphate + NADH + H+ (R01061, EC 1.2.1.12). Catalysed by glyceraldehyde 3-phosphate dehydrogenase (phosphorylating): gap (DM815_00215).
  D-Glyceraldehyde 3-phosphate + D-Fructose 6-phosphate <=> D-Erythrose 4-phosphate + D-Xylulose 5-phosphate. D-Fructose 6-phosphate + D-Glyceraldehyde 3-phosphate <=> D-Erythrose 4-phosphate + D-Xylulose 5-phosphate (R01067, EC 2.2.1.1). Catalysed by transketolase: DM815_01990, DM815_01995.
  D-Glyceraldehyde 3-phosphate + Sedoheptulose 7-phosphate <=> D-Xylulose 5-phosphate + D-Ribose 5-phosphate. Sedoheptulose 7-phosphate + D-Glyceraldehyde 3-phosphate <=> D-Ribose 5-phosphate + D-Xylulose 5-phosphate (R01641, EC 2.2.1.1). Catalysed by transketolase: DM815_01990, DM815_01995.
  D-Ribose 5-phosphate <=> 5-Phospho-alpha-D-ribose 1-diphosphate. ATP + D-Ribose 5-phosphate <=> AMP + 5-Phospho-alpha-D-ribose 1-diphosphate (R01049, EC 2.7.6.1). Catalysed by ribose-phosphate pyrophosphokinase: DM815_02470.
  D-Ribose 5-phosphate <=> D-Ribulose 5-phosphate (R01056, EC 5.3.1.6). Catalysed by ribose 5-phosphate isomerase B: DM815_01455.
  D-Glyceraldehyde 3-phosphate + Sedoheptulose 7-phosphate <=> D-Erythrose 4-phosphate + D-Fructose 6-phosphate. Sedoheptulose 7-phosphate + D-Glyceraldehyde 3-phosphate <=> D-Erythrose 4-phosphate + D-Fructose 6-phosphate (R08575, EC 2.2.1.2). Catalysed by transaldolase: fsa (DM815_01050).
  D-Fructose 6-phosphate <=> D-Fructose 1,6-bisphosphate. D-Fructose 1,6-bisphosphate + H2O <=> D-Fructose 6-phosphate + Orthophosphate (R00762, EC 3.1.3.11). Catalysed by fructose-1,6-bisphosphatase I: DM815_02530.
  2-Oxoadipate <=> Glutaryl-CoA. 2-Oxoadipate + CoA + NAD+ <=> Glutaryl-CoA + CO2 + NADH + H+ (R01933, EC 1.2.1.-). Catalysed by dihydrolipoyl dehydrogenase: lpdA; 2-oxoglutarate dehydrogenase E2 component (dihydrolipoamide succinyltransferase): DM815_00050, DM815_02950.
  Indole <=> L-Tryptophan. L-Serine + Indole <=> L-Tryptophan + H2O (R00674, EC 4.2.1.20). Catalysed by tryptophan synthase alpha chain: DM815_02110; tryptophan synthase beta chain: trpB.
  L-Arginine <=> Agmatine. L-Arginine <=> Agmatine + CO2 (R00566, EC 4.1.1.19). Catalysed by arginine decarboxylase: DM815_00300.
  N1-(3-Aminopropyl)agmatine <=> Spermidine. N1-(3-Aminopropyl)agmatine + H2O <=> Spermidine + Urea (R10347, EC 3.5.3.24). Catalysed by N1-aminopropylagmatine ureohydrolase: speB (DM815_00295).
  Prephenate <=> 3-(4-Hydroxyphenyl)pyruvate. Prephenate + NAD+ <=> 3-(4-Hydroxyphenyl)pyruvate + CO2 + NADH + H+ (R01728, EC 1.3.1.12). Catalysed by prephenate dehydrogenase: DM815_01690.
  Isocitrate <=> Oxalosuccinate. Isocitrate + NADP+ <=> Oxalosuccinate + NADPH + H+ (R01899, EC 1.1.1.42). Catalysed by isocitrate dehydrogenase: DM815_01345.
  Oxalosuccinate <=> 2-Oxoglutarate. Oxalosuccinate <=> 2-Oxoglutarate + CO2 (R00268, EC 1.1.1.42). Catalysed by isocitrate dehydrogenase: DM815_01345.
  (S)-Malate <=> Fumarate. (S)-Malate <=> Fumarate + H2O (R01082, EC 4.2.1.2). Catalysed by fumarate hydratase, class II: fumC (DM815_02670).
  Succinate <=> Succinyl-CoA. ATP + Succinate + CoA <=> ADP + Orthophosphate + Succinyl-CoA (R00405, EC 6.2.1.5). Catalysed by succinyl-CoA synthetase alpha subunit: DM815_00200; succinyl-CoA synthetase beta subunit: DM815_02930.
  Succinate <=> Fumarate. Quinone + Succinate <=> Hydroquinone + Fumarate (R02164, EC 1.3.5.1). Catalysed by succinate dehydrogenase flavoprotein subunit: DM815_00740; succinate dehydrogenase iron-sulfur subunit: DM815_00745; succinate dehydrogenase cytochrome b subunit: DM815_00735.
  Aminofructose 6-phosphate <=> Iminoerythrose 4-phosphate. Aminofructose 6-phosphate + D-Ribose 5-phosphate <=> Iminoerythrose 4-phosphate + Sedoheptulose 7-phosphate (R06590, EC 2.2.1.1). Catalysed by transketolase: DM815_01990, DM815_01995.
  AMP <=> ADP. ATP + AMP <=> 2 ADP (R00127, EC 2.7.4.3). Catalysed by adenylate kinase: DM815_01060.
  IMP <=> 1-(5'-Phosphoribosyl)-5-formamido-4-imidazolecarboxamide. IMP + H2O <=> 1-(5'-Phosphoribosyl)-5-formamido-4-imidazolecarboxamide (R01127, EC 3.5.4.10). Catalysed by phosphoribosylaminoimidazolecarboxamide formyltransferase / IMP cyclohydrolase: DM815_02385.
  IMP <=> Xanthosine 5'-phosphate. IMP + NAD+ + H2O <=> Xanthosine 5'-phosphate + NADH + H+ (R01130, EC 1.1.1.205). Catalysed by IMP dehydrogenase: DM815_00780.
  Xanthosine 5'-phosphate <=> Xanthosine. Xanthosine 5'-phosphate + H2O <=> Xanthosine + Orthophosphate (R02719, EC 3.1.3.5). Catalysed by 5'/3'-nucleotidase: DM815_02435.
  Xanthosine <=> Xanthine. Xanthosine + Orthophosphate <=> Xanthine + alpha-D-Ribose 1-phosphate (R02297, EC 2.4.2.1). Catalysed by purine-nucleoside phosphorylase: DM815_01860.
  Sulfate <=> Adenylyl sulfate. ATP + Sulfate <=> Diphosphate + Adenylyl sulfate (R00529, EC 2.7.7.4). Catalysed by sulfate adenylyltransferase subunit 1: DM815_01360; sulfate adenylyltransferase subunit 2: DM815_01355.
  N-Acetylornithine <=> L-Ornithine. N-Acetylornithine + H2O <=> Acetate + L-Ornithine (R00669, EC 3.5.1.16). Catalysed by acetylornithine deacetylase: DM815_01575.
  5-Phosphoribosylamine <=> 5-Phospho-alpha-D-ribose 1-diphosphate. 5-Phosphoribosylamine + Diphosphate + L-Glutamate <=> L-Glutamine + 5-Phospho-alpha-D-ribose 1-diphosphate + H2O (R01072, EC 2.4.2.14). Catalysed by amidophosphoribosyltransferase: DM815_02400.
  L-Leucine <=> 4-Methyl-2-oxopentanoate. L-Leucine + 2-Oxoglutarate <=> 4-Methyl-2-oxopentanoate + L-Glutamate (R01090, EC 2.6.1.42). Catalysed by branched-chain amino acid aminotransferase: DM815_02255.
  N-Acetylornithine <=> N-Acetyl-L-glutamate 5-semialdehyde. N-Acetylornithine + 2-Oxoglutarate <=> N-Acetyl-L-glutamate 5-semialdehyde + L-Glutamate (R02283, EC 2.6.1.11). Catalysed by acetylornithine/N-succinyldiaminopimelate aminotransferase: DM815_01550, DM815_03095.
  5-Phosphoribosylamine <=> 5'-Phosphoribosylglycinamide. ATP + 5-Phosphoribosylamine + Glycine <=> ADP + Orthophosphate + 5'-Phosphoribosylglycinamide (R04144, EC 6.3.4.13). Catalysed by phosphoribosylamine---glycine ligase: DM815_02380.
  5'-Phosphoribosylglycinamide <=> 5'-Phosphoribosyl-N-formylglycinamide. 10-Formyltetrahydrofolate + 5'-Phosphoribosylglycinamide <=> Tetrahydrofolate + 5'-Phosphoribosyl-N-formylglycinamide (R04325, EC 2.1.2.2). Catalysed by phosphoribosylglycinamide formyltransferase 1: DM815_02390.
  5'-Phosphoribosyl-N-formylglycinamide <=> 2-(Formamido)-N1-(5'-phosphoribosyl)acetamidine. ATP + 5'-Phosphoribosyl-N-formylglycinamide + L-Glutamine + H2O <=> ADP + Orthophosphate + 2-(Formamido)-N1-(5'-phosphoribosyl)acetamidine + L-Glutamate (R04463, EC 6.3.5.3). Catalysed by phosphoribosylformylglycinamidine synthase: DM815_02415.
  2-(Formamido)-N1-(5'-phosphoribosyl)acetamidine <=> Aminoimidazole ribotide. ATP + 2-(Formamido)-N1-(5'-phosphoribosyl)acetamidine <=> ADP + Orthophosphate + Aminoimidazole ribotide (R04208, EC 6.3.3.1). Catalysed by phosphoribosylformylglycinamidine cyclo-ligase: DM815_02395.
  5-Carboxyamino-1-(5-phospho-D-ribosyl)imidazole <=> 1-(5-Phospho-D-ribosyl)-5-amino-4-imidazolecarboxylate (R07405, EC 5.4.99.18). Catalysed by 5-(carboxyamino)imidazole ribonucleotide mutase: purE (DM815_02410).
  1-(5-Phospho-D-ribosyl)-5-amino-4-imidazolecarboxylate <=> 1-(5'-Phosphoribosyl)-5-amino-4-(N-succinocarboxamide)-imidazole. ATP + 1-(5-Phospho-D-ribosyl)-5-amino-4-imidazolecarboxylate + L-Aspartate <=> ADP + Orthophosphate + 1-(5'-Phosphoribosyl)-5-amino-4-(N-succinocarboxamide)-imidazole (R04591, EC 6.3.2.6). Catalysed by phosphoribosylaminoimidazole-succinocarboxamide synthase: DM815_02405.
  1-(5'-Phosphoribosyl)-5-amino-4-(N-succinocarboxamide)-imidazole <=> 1-(5'-Phosphoribosyl)-5-amino-4-imidazolecarboxamide. 1-(5'-Phosphoribosyl)-5-amino-4-(N-succinocarboxamide)-imidazole <=> Fumarate + 1-(5'-Phosphoribosyl)-5-amino-4-imidazolecarboxamide (R04559, EC 4.3.2.2). Catalysed by adenylosuccinate lyase: DM815_02420.
  1-(5'-Phosphoribosyl)-5-amino-4-imidazolecarboxamide <=> 1-(5'-Phosphoribosyl)-5-formamido-4-imidazolecarboxamide. 10-Formyltetrahydrofolate + 1-(5'-Phosphoribosyl)-5-amino-4-imidazolecarboxamide <=> Tetrahydrofolate + 1-(5'-Phosphoribosyl)-5-formamido-4-imidazolecarboxamide (R04560, EC 2.1.2.3). Catalysed by phosphoribosylaminoimidazolecarboxamide formyltransferase / IMP cyclohydrolase: DM815_02385.
  Enzyme N6-(dihydrolipoyl)lysine + NAD+ <=> Enzyme N6-(lipoyl)lysine + NADH + H+ (R07618, EC 1.8.1.4). Catalysed by dihydrolipoyl dehydrogenase: lpdA.

[Modules complete in this genome]
  Lysine biosynthesis, DAP aminotransferase pathway, aspartate => lysine (M00527)
  Cysteine biosynthesis, serine => cysteine (M00021)
  Tryptophan biosynthesis, chorismate => tryptophan (M00023)
  Histidine biosynthesis, PRPP => histidine (M00026)
